# Biosynthesis of nucleotide sugars - Bifidobacterium longum subsp. longum GT15
KEGG pathway blz01250
Organism: Bifidobacterium longum subsp. longum GT15 (Prokaryotes > Bacteria > Actinomycetota > Bifidobacterium)
Projected from a reference pathway through KEGG orthologs, so not all of it need apply to this organism.
Only part of this genome's gene assignments is listed here.
Class: Pathway map

## UDP-MurNAc biosynthesis, Fru-6P => UDP-MurNAc (module M00995, complete in this genome)
(1) D-Fructose 6-phosphate => D-Glucosamine 6-phosphate. L-Glutamine + D-Fructose 6-phosphate <=> L-Glutamate + D-Glucosamine 6-phosphate (R00768, EC 2.6.1.16). Catalysed by glutamine---fructose-6-phosphate transaminase (isomerizing): BLGT_03000.
(2) D-Glucosamine 6-phosphate => alpha-D-Glucosamine 1-phosphate. alpha-D-Glucosamine 1-phosphate <=> D-Glucosamine 6-phosphate (R02060, EC 5.4.2.10). Catalysed by phosphoglucosamine mutase: BLGT_02940.
(3) alpha-D-Glucosamine 1-phosphate => N-Acetyl-alpha-D-glucosamine 1-phosphate. Acetyl-CoA + alpha-D-Glucosamine 1-phosphate <=> CoA + N-Acetyl-alpha-D-glucosamine 1-phosphate (R05332, EC 2.3.1.157). Catalysed by bifunctional UDP-N-acetylglucosamine pyrophosphorylase / glucosamine-1-phosphate N-acetyltransferase: glmU (BLGT_04140).
(4) N-Acetyl-alpha-D-glucosamine 1-phosphate => UDP-N-acetyl-alpha-D-glucosamine. UTP + N-Acetyl-alpha-D-glucosamine 1-phosphate <=> Diphosphate + UDP-N-acetyl-alpha-D-glucosamine (R00416, EC 2.7.7.23). Catalysed by bifunctional UDP-N-acetylglucosamine pyrophosphorylase / glucosamine-1-phosphate N-acetyltransferase: glmU.
(5) UDP-N-acetyl-alpha-D-glucosamine => UDP-N-acetyl-3-(1-carboxyvinyl)-D-glucosamine. Phosphoenolpyruvate + UDP-N-acetyl-alpha-D-glucosamine <=> UDP-N-acetyl-3-(1-carboxyvinyl)-D-glucosamine + Orthophosphate (R00660, EC 2.5.1.7). Catalysed by UDP-N-acetylglucosamine 1-carboxyvinyltransferase: BLGT_09510.
(6) UDP-N-acetyl-3-(1-carboxyvinyl)-D-glucosamine => UDP-N-acetylmuramate. UDP-N-acetylmuramate + NAD+ <=> UDP-N-acetyl-3-(1-carboxyvinyl)-D-glucosamine + NADH + H+ (R03191, EC 1.3.1.98). Catalysed by UDP-N-acetylmuramate dehydrogenase: BLGT_09130. Alternatively: UDP-N-acetylmuramate + NADP+ <=> UDP-N-acetyl-3-(1-carboxyvinyl)-D-glucosamine + NADPH + H+ (R03192, EC 1.3.1.98). Catalysed by UDP-N-acetylmuramate dehydrogenase: BLGT_09130.

## UDP-Glc biosynthesis, Glc => UDP-Glc (module M00549, complete in this genome)
(1) alpha-D-Glucose => alpha-D-Glucose 6-phosphate. ATP + alpha-D-Glucose <=> ADP + alpha-D-Glucose 6-phosphate (R01786, EC 2.7.1.2). Catalysed by glucokinase: BLGT_06750, BLGT_08395. Alternatively: Polyphosphate + alpha-D-Glucose <=> Polyphosphate + alpha-D-Glucose 6-phosphate (R02189, EC 2.7.1.63). Catalysed by polyphosphate glucokinase: BLGT_07500.
(2) alpha-D-Glucose 6-phosphate => D-Glucose 1-phosphate. D-Glucose 1-phosphate <=> alpha-D-Glucose 6-phosphate (R00959, EC 5.4.2.2). Catalysed by phosphoglucomutase: BLGT_08725.
(3) D-Glucose 1-phosphate => UDP-glucose. UTP + D-Glucose 1-phosphate <=> Diphosphate + UDP-glucose (R00289, EC 2.7.7.9). Catalysed by UTP--glucose-1-phosphate uridylyltransferase: BLGT_05435.

## UDP-Gal biosynthesis, Gal => UDP-Gal (module M00554, complete in this genome)
(1) alpha-D-Galactose => alpha-D-Galactose 1-phosphate. ATP + alpha-D-Galactose <=> ADP + alpha-D-Galactose 1-phosphate (R01092, EC 2.7.1.6). Catalysed by galactokinase: BLGT_02610.
(2) alpha-D-Galactose 1-phosphate => UDP-alpha-D-galactose. UDP-glucose + alpha-D-Galactose 1-phosphate <=> D-Glucose 1-phosphate + UDP-alpha-D-galactose (R00955, EC 2.7.7.12). Catalysed by UDPglucose--hexose-1-phosphate uridylyltransferase: BLGT_02605, BLGT_08660.

## UDP-Galf biosynthesis, UDP-Glc => UDP-Galf (module M01004, complete in this genome)
(1) UDP-glucose <=> UDP-alpha-D-galactose (R00291, EC 5.1.3.2). Catalysed by UDP-glucose 4-epimerase: BLGT_08510, BLGT_08655.
(2) UDP-alpha-D-galactose <=> UDP-alpha-D-galactofuranose (R00505, EC 5.4.99.9). Catalysed by UDP-galactopyranose mutase: BLGT_09640.

## Further reactions
- dTDP-glucose => dTDP-4-oxo-6-deoxy-D-glucose. dTDP-glucose <=> dTDP-4-oxo-6-deoxy-D-glucose + H2O (R06513, EC 4.2.1.46). Catalysed by dTDP-glucose 4,6-dehydratase: BLGT_09650.
- D-Glucose 1-phosphate => ADP-glucose. ATP + D-Glucose 1-phosphate <=> Diphosphate + ADP-glucose (R00948, EC 2.7.7.27). Catalysed by glucose-1-phosphate adenylyltransferase: BLGT_04750.
- alpha-D-Glucose 6-phosphate <=> D-Fructose 6-phosphate (R13199, EC 5.3.1.9). Catalysed by glucose-6-phosphate isomerase: BLGT_02180.
- UDP-L-arabinose <=> UDP-L-arabinofuranose (R09009, EC 5.4.99.9). Catalysed by UDP-galactopyranose mutase: BLGT_09640.
- D-Fructose => D-Fructose 6-phosphate. ATP + D-Fructose <=> ADP + D-Fructose 6-phosphate (R00760, EC 2.7.1.4). Catalysed by fructokinase: BLGT_06760.

## Modules complete in this genome
- UDP-Glc biosynthesis, Glc => UDP-Glc (M00549)
- UDP-Gal biosynthesis, Gal => UDP-Gal (M00554)
- UDP-GlcNAc biosynthesis, prokaryotes, Fru-6P => UDP-GlcNAc (M00909)
- UDP-MurNAc biosynthesis, Fru-6P => UDP-MurNAc (M00995)
- UDP-Galf biosynthesis, UDP-Glc => UDP-Galf (M01004)
